One subsystem of BY (cumbof/muODE), a genome-scale metabolic model of an organism or community that the file does not name: 13 reactions and 2 genes.

1. Adenosine aminohydrolase, EC 3.5.4.4
   H2O + H+ + Adenosine → NH3 + Inosine  (cytosol)
   Genes: CM170637_1_2346

2. inosine:phosphate alpha-D-ribosyltransferase, EC 2.4.2.1
   Phosphate + Inosine ⇌ Ribose 1-phosphate + HYXN  (cytosol)
   Genes: CM170637_1_2346 or CM170637_1_4921

3. Deoxyinosine:orthophosphate ribosyltransferase, EC 2.4.2.1
   Phosphate + Deoxyinosine ⇌ HYXN + deoxyribose-1-phosphate  (cytosol)
   Genes: CM170637_1_2346 or CM170637_1_4921

4. Deoxyguanosine:orthophosphate ribosyltransferase, EC 2.4.2.1
   Phosphate + Deoxyguanosine ⇌ Guanine + deoxyribose-1-phosphate  (cytosol)
   Genes: CM170637_1_2346 or CM170637_1_4921

5. guanosine:phosphate alpha-D-ribosyltransferase, EC 2.4.2.1
   Phosphate + Guanosine ⇌ Ribose 1-phosphate + Guanine  (cytosol)
   Genes: CM170637_1_2346 or CM170637_1_4921

6. Adenosine:phosphate alpha-D-ribosyltransferase, EC 2.4.2.1
   Phosphate + Adenosine ⇌ Adenine + Ribose 1-phosphate  (cytosol)
   Genes: CM170637_1_2346 or CM170637_1_4921

7. Deoxyadenosine:orthophosphate ribosyltransferase, EC 2.4.2.1
   Phosphate + Deoxyadenosine ⇌ Adenine + deoxyribose-1-phosphate  (cytosol)
   Genes: CM170637_1_2346 or CM170637_1_4921

8. deoxyuridine:orthophosphate 2-deoxy-D-ribosyltransferase, EC 2.4.2.1
   Phosphate + Deoxyuridine ⇌ Uracil + deoxyribose-1-phosphate  (cytosol)
   Genes: CM170637_1_2346 or CM170637_1_4921

9. purine-nucleoside:phosphate ribosyltransferase, EC 2.4.2.1
   Phosphate + Nebularine ⇌ Ribose 1-phosphate + Purine  (cytosol)
   Genes: CM170637_1_2346 or CM170637_1_4921

10. N-Ribosylnicotinamide:orthophosphate ribosyltransferase, EC 2.4.2.1
   Phosphate + N-Ribosylnicotinamide → H+ + Ribose 1-phosphate + Nicotinamide  (cytosol)
   Genes: CM170637_1_2346 or CM170637_1_4921

11. Nicotinate D-ribonucleoside:orthophosphate ribosyltransferase, EC 2.4.2.1
   Phosphate + Nicotinate D-ribonucleoside → H+ + Ribose 1-phosphate + Niacin  (cytosol)
   Genes: CM170637_1_2346 or CM170637_1_4921

12. Xanthosine:orthophosphate ribosyltransferase, EC 2.4.2.1
   Phosphate + Xanthosine → Ribose 1-phosphate + XAN  (cytosol)
   Genes: CM170637_1_2346 or CM170637_1_4921

13. Deoxyadenosine aminohydrolase, EC 3.5.4.4
   H2O + H+ + Deoxyadenosine → NH3 + Deoxyinosine  (cytosol)
   Genes: CM170637_1_2346

Subsystem: purine deoxyribonucleosides degradation I